A KEGG organism pathway
Organism: Geobacter sp. 60473 (Prokaryotes > Bacteria > Thermodesulfobacteriota > Geobacter)
Derived from the reference map by orthology, which does not show that the pathway is active here.
Only part of this genome's gene assignments is listed here.

## Genes
  GEO60473_22580: DNA-directed RNA polymerase subunit alpha [K03040; EC 2.7.7.6]
  rpoB (GEO60473_22900): DNA-directed RNA polymerase subunit beta [K03043; EC 2.7.7.6]
  rpoC (GEO60473_22890): DNA-directed RNA polymerase subunit beta' [K03046; EC 2.7.7.6]
  rpoZ (GEO60473_07140): DNA-directed RNA polymerase subunit omega [K03060; EC 2.7.7.6]

The pathway described above: RNA polymerase - Geobacter sp. 60473
KEGG pathway gec03020
Class: Genetic Information Processing > Transcription
